One subsystem of KBase model GCF_000300135.1, a genome-scale metabolic model of Leuconostoc carnosum JB16: 14 reactions and 9 genes.
The model file names no subsystems; reactions are grouped by the subsystem or pathway that their identifiers have in BiGG, VMH, KEGG or MetaCyc, so a group may be only a fragment of its pathway.

reaction | equation | compartment | EC | gene rule | PMID
L-Tyrosine:2-oxoglutarate aminotransferase | 2-Oxoglutarate + L-Tyrosine <-> L-Glutamate + p-hydroxyphenylpyruvate | cytosol | 2.6.1.1, 2.6.1.5, 2.6.1.57 | (C270_RS03415 and C270_RS04940) or C270_RS02525 | -
Chorismate hydroxymutase | Chorismate <-> Isochorismate | cytosol | 5.4.4.2, 5.4.99.6 | C270_RS03905 or C270_RS03905 | -
2-succinyl-5-enolpyruvyl-6-hydroxy-3-cyclohexene-1-carboxylate synthase | 2-Oxoglutarate + H+ + Isochorismate -> CO2 + 2-Succinyl-5-enolpyruvyl-6-hydroxy-3-cyclohexene-1-carboxylate | cytosol | 2.2.1.9 | C270_RS03910 | -
2-succinyl-6-hydroxy-2,4-cyclohexadiene-1-carboxylate synthase | 2-Succinyl-5-enolpyruvyl-6-hydroxy-3-cyclohexene-1-carboxylate -> Pyruvate + SHCHC | cytosol | 4.2.99.20 | C270_RS03915 | -
(1R,6R)-6-hydroxy-2-succinylcyclohexa-2,4-diene-1-carboxylate hydrolyase (2-succinylbenzoate-forming) | SHCHC -> H2O + Succinylbenzoate | cytosol | 4.2.1.113 | C270_RS03920 | -
O-Succinylbenzoate:CoA ligase (AMP-forming) | ATP + CoA + Succinylbenzoate -> PPi + AMP + H+ + Succinylbenzoyl-CoA | cytosol | 6.2.1.26 | C270_RS00290 | -
O-Succinylbenzoyl-CoA 1,4-dihydroxy-2-naphthoate-lyase | Succinylbenzoyl-CoA -> CoA + 1-4-Dihydroxy-2-naphthoate | cytosol | 4.1.3.36 | C270_RS00120 | -
4-(2-carboxyphenyl)-4-oxobutanoyl-CoA dehydratase (cyclizing) | H+ + Succinylbenzoyl-CoA -> H2O + 1,4-Dihydroxy-2-naphthoyl-CoA | cytosol | 4.1.3.36 | C270_RS00120 | -
S-adenosyl-L-methionine:3-(all-trans-octaprenyl)benzene-1,2-diol 2-O-methyltransferase | S-Adenosyl-L-methionine + 2-Octaprenyl-6-hydroxyphenol -> S-Adenosyl-homocysteine + H+ + 2-Octaprenyl-6-methoxyphenol | cytosol | 2.1.1.222 | - | -
all-trans-octaprenyl-diphosphate:4-hydroxybenzoate 3-octaprenyltransferase | 4-Hydroxybenzoate + Farnesylfarnesylgeraniol -> PPi + H+ + 3-Octaprenyl-4-hydroxybenzoate | cytosol | 2.5.1.-, 2.5.1.39 | - | -
3-octaprenyl-4-hydroxybenzoate carboxy-lyase | H+ + 3-Octaprenyl-4-hydroxybenzoate -> CO2 + 2-Octaprenylphenol | cytosol | 4.1.1.- | - | -
rxn03397_c0 | S-Adenosyl-L-methionine + 2-Octaprenyl-6-methoxy-1,4-benzoquinone -> S-Adenosyl-homocysteine + H+ + 2-Octaprenyl-3-methyl-6-methoxy-1,4-benzoquinone | cytosol | 2.1.1.201 | - | -
2-Octaprenyl-3-methyl-6-methoxy-1,4-benzoquinone ,NADPH2:oxygen oxidoreductase | NADPH + O2 + H+ + 2-Octaprenyl-3-methyl-6-methoxy-1,4-benzoquinone -> H2O + NADP + 2-Octaprenyl-3-methyl-5-hydroxy-6-methoxy-1,4-benzoquinone | cytosol | 1.14.13.- | - | -
3-demethylubiquinone-9 3-o-methyltransferase | S-Adenosyl-L-methionine + 2-Octaprenyl-3-methyl-5-hydroxy-6-methoxy-1,4-benzoquinone -> S-Adenosyl-homocysteine + H+ + Ubiquinone-8 | cytosol | 2.1.1.64 | - | -

Genes: C270_RS00120, C270_RS03915, C270_RS03415, C270_RS04940, C270_RS02525, C270_RS03910, C270_RS00290, C270_RS03905, C270_RS03920

Subsystem: Ubiquinone and other terpenoid-quinone biosynthesis